Reactions with no subsystem in an organism or community that the file does not name (part 108 of 119)
Subsystem of pcSecKmarx_NG (edkerk/pcSecYeastSpecies), a genome-scale metabolic model of an organism or community that the file does not name. It holds 17609 reactions and 738 genes.

16730. r_KLMA_50340_peptide_translation
   1179 ATP + 2358 H2O + 1179 GTP + 24 Val-tRNA(Val) + 28 Ile-tRNA(Ile) + 80 Leu-tRNA(Leu) + 6 Trp-tRNA(Trp) + 11 Met-tRNA(Met) + 2 Cys-tRNA(Cys) + 9 His-tRNA(His) + 30 Tyr-tRNA(Tyr) + 40 Ala-tRNA(Ala) + 30 Asn-tRNA(Asn) + 20 Gln-tRNA(Gln) + 21 Gly-tRNA(Gly) + 61 Lys-tRNA(Lys) + 24 Phe-tRNA(Phe) + 16 Pro-tRNA(Pro) + 56 Ser-tRNA(Ser) + 22 Thr-tRNA(Thr) + 35 Asp-tRNA(Asp) + 27 s_0428 + 47 s_0748 → 2358 H+ + 1179 ADP + 2358 phosphate + 1179 GDP + 24 tRNA(Val), cytoplasmic + 28 tRNA(Ile), cytoplasmic + 80 tRNA(Leu), cytoplasmic + 6 tRNA(Trp), cytoplasmic + 11 tRNA(Met), cytoplasmic + 2 tRNA(Cys), cytoplasmic + 9 tRNA(His), cytoplasmic + 30 tRNA(Tyr), cytoplasmic + 40 tRNA(Ala), cytoplasmic + 30 tRNA(Asn), cytoplasmic + 20 tRNA(Gln), cytoplasmic + 21 tRNA(Gly), cytoplasmic + 61 tRNA(Lys), cytoplasmic + 24 tRNA(Phe), cytoplasmic + 16 tRNA(Pro), cytoplasmic + 56 tRNA(Ser), cytoplasmic + 22 tRNA(Thr), cytoplasmic + 35 tRNA(Asp), cytoplasmic + 27 s_1583 + 47 s_1591 + KLMA 50340 peptide  (cytoplasm)

16731. r_KLMA_50374_peptide_translation
   2679 ATP + 5358 H2O + 2679 GTP + 73 Val-tRNA(Val) + 61 Ile-tRNA(Ile) + 121 Leu-tRNA(Leu) + 12 Trp-tRNA(Trp) + 25 Met-tRNA(Met) + 7 Cys-tRNA(Cys) + 26 His-tRNA(His) + 48 Tyr-tRNA(Tyr) + 89 Ala-tRNA(Ala) + 86 Asn-tRNA(Asn) + 83 Gln-tRNA(Gln) + 46 Gly-tRNA(Gly) + 73 Lys-tRNA(Lys) + 45 Phe-tRNA(Phe) + 71 Pro-tRNA(Pro) + 152 Ser-tRNA(Ser) + 79 Thr-tRNA(Thr) + 84 Asp-tRNA(Asp) + 68 s_0428 + 90 s_0748 → 5358 H+ + 2679 ADP + 5358 phosphate + 2679 GDP + 73 tRNA(Val), cytoplasmic + 61 tRNA(Ile), cytoplasmic + 121 tRNA(Leu), cytoplasmic + 12 tRNA(Trp), cytoplasmic + 25 tRNA(Met), cytoplasmic + 7 tRNA(Cys), cytoplasmic + 26 tRNA(His), cytoplasmic + 48 tRNA(Tyr), cytoplasmic + 89 tRNA(Ala), cytoplasmic + 86 tRNA(Asn), cytoplasmic + 83 tRNA(Gln), cytoplasmic + 46 tRNA(Gly), cytoplasmic + 73 tRNA(Lys), cytoplasmic + 45 tRNA(Phe), cytoplasmic + 71 tRNA(Pro), cytoplasmic + 152 tRNA(Ser), cytoplasmic + 79 tRNA(Thr), cytoplasmic + 84 tRNA(Asp), cytoplasmic + 68 s_1583 + 90 s_1591 + KLMA 50374 peptide  (cytoplasm)

16732. r_KLMA_50394_peptide_translation
   297 ATP + 594 H2O + 297 GTP + 3 Val-tRNA(Val) + 8 Ile-tRNA(Ile) + 14 Leu-tRNA(Leu) + 2 Trp-tRNA(Trp) + 9 Met-tRNA(Met) + His-tRNA(His) + 4 Tyr-tRNA(Tyr) + 5 Ala-tRNA(Ala) + 6 Asn-tRNA(Asn) + 16 Gln-tRNA(Gln) + 11 Gly-tRNA(Gly) + 9 Lys-tRNA(Lys) + 9 Phe-tRNA(Phe) + Pro-tRNA(Pro) + 19 Ser-tRNA(Ser) + 10 Thr-tRNA(Thr) + 8 Asp-tRNA(Asp) + 8 s_0428 + 5 s_0748 → 594 H+ + 297 ADP + 594 phosphate + 297 GDP + 3 tRNA(Val), cytoplasmic + 8 tRNA(Ile), cytoplasmic + 14 tRNA(Leu), cytoplasmic + 2 tRNA(Trp), cytoplasmic + 9 tRNA(Met), cytoplasmic + tRNA(His), cytoplasmic + 4 tRNA(Tyr), cytoplasmic + 5 tRNA(Ala), cytoplasmic + 6 tRNA(Asn), cytoplasmic + 16 tRNA(Gln), cytoplasmic + 11 tRNA(Gly), cytoplasmic + 9 tRNA(Lys), cytoplasmic + 9 tRNA(Phe), cytoplasmic + tRNA(Pro), cytoplasmic + 19 tRNA(Ser), cytoplasmic + 10 tRNA(Thr), cytoplasmic + 8 tRNA(Asp), cytoplasmic + 8 s_1583 + 5 s_1591 + KLMA 50394 peptide  (cytoplasm)

16733. r_KLMA_50404_peptide_translation
   907 ATP + 1814 H2O + 907 GTP + 28 Val-tRNA(Val) + 37 Ile-tRNA(Ile) + 38 Leu-tRNA(Leu) + 5 Trp-tRNA(Trp) + 13 Met-tRNA(Met) + 5 Cys-tRNA(Cys) + 6 His-tRNA(His) + 21 Tyr-tRNA(Tyr) + 19 Ala-tRNA(Ala) + 16 Asn-tRNA(Asn) + 22 Gln-tRNA(Gln) + 21 Gly-tRNA(Gly) + 39 Lys-tRNA(Lys) + 18 Phe-tRNA(Phe) + 25 Pro-tRNA(Pro) + 41 Ser-tRNA(Ser) + 24 Thr-tRNA(Thr) + 21 Asp-tRNA(Asp) + 22 s_0428 + 32 s_0748 → 1814 H+ + 907 ADP + 1814 phosphate + 907 GDP + 28 tRNA(Val), cytoplasmic + 37 tRNA(Ile), cytoplasmic + 38 tRNA(Leu), cytoplasmic + 5 tRNA(Trp), cytoplasmic + 13 tRNA(Met), cytoplasmic + 5 tRNA(Cys), cytoplasmic + 6 tRNA(His), cytoplasmic + 21 tRNA(Tyr), cytoplasmic + 19 tRNA(Ala), cytoplasmic + 16 tRNA(Asn), cytoplasmic + 22 tRNA(Gln), cytoplasmic + 21 tRNA(Gly), cytoplasmic + 39 tRNA(Lys), cytoplasmic + 18 tRNA(Phe), cytoplasmic + 25 tRNA(Pro), cytoplasmic + 41 tRNA(Ser), cytoplasmic + 24 tRNA(Thr), cytoplasmic + 21 tRNA(Asp), cytoplasmic + 22 s_1583 + 32 s_1591 + KLMA 50404 peptide  (cytoplasm)

16734. r_KLMA_50417_peptide_translation
   421 ATP + 842 H2O + 421 GTP + 11 Val-tRNA(Val) + 17 Ile-tRNA(Ile) + 19 Leu-tRNA(Leu) + 2 Trp-tRNA(Trp) + 10 Met-tRNA(Met) + 4 Cys-tRNA(Cys) + 3 His-tRNA(His) + 8 Tyr-tRNA(Tyr) + 16 Ala-tRNA(Ala) + 12 Asn-tRNA(Asn) + 8 Gln-tRNA(Gln) + 8 Gly-tRNA(Gly) + 12 Lys-tRNA(Lys) + 14 Phe-tRNA(Phe) + 5 Pro-tRNA(Pro) + 13 Ser-tRNA(Ser) + 16 Thr-tRNA(Thr) + 12 Asp-tRNA(Asp) + 8 s_0428 + 12 s_0748 → 842 H+ + 421 ADP + 842 phosphate + 421 GDP + 11 tRNA(Val), cytoplasmic + 17 tRNA(Ile), cytoplasmic + 19 tRNA(Leu), cytoplasmic + 2 tRNA(Trp), cytoplasmic + 10 tRNA(Met), cytoplasmic + 4 tRNA(Cys), cytoplasmic + 3 tRNA(His), cytoplasmic + 8 tRNA(Tyr), cytoplasmic + 16 tRNA(Ala), cytoplasmic + 12 tRNA(Asn), cytoplasmic + 8 tRNA(Gln), cytoplasmic + 8 tRNA(Gly), cytoplasmic + 12 tRNA(Lys), cytoplasmic + 14 tRNA(Phe), cytoplasmic + 5 tRNA(Pro), cytoplasmic + 13 tRNA(Ser), cytoplasmic + 16 tRNA(Thr), cytoplasmic + 12 tRNA(Asp), cytoplasmic + 8 s_1583 + 12 s_1591 + KLMA 50417 peptide  (cytoplasm)

16735. r_KLMA_50462_peptide_translation
   319 ATP + 638 H2O + 319 GTP + 12 Val-tRNA(Val) + 9 Ile-tRNA(Ile) + 13 Leu-tRNA(Leu) + Trp-tRNA(Trp) + 6 Met-tRNA(Met) + 3 His-tRNA(His) + 12 Tyr-tRNA(Tyr) + 4 Ala-tRNA(Ala) + 11 Asn-tRNA(Asn) + 4 Gln-tRNA(Gln) + 9 Gly-tRNA(Gly) + 10 Lys-tRNA(Lys) + 12 Phe-tRNA(Phe) + 8 Pro-tRNA(Pro) + 10 Ser-tRNA(Ser) + 13 Thr-tRNA(Thr) + 9 Asp-tRNA(Asp) + 5 s_0428 + 8 s_0748 → 638 H+ + 319 ADP + 638 phosphate + 319 GDP + 12 tRNA(Val), cytoplasmic + 9 tRNA(Ile), cytoplasmic + 13 tRNA(Leu), cytoplasmic + tRNA(Trp), cytoplasmic + 6 tRNA(Met), cytoplasmic + 3 tRNA(His), cytoplasmic + 12 tRNA(Tyr), cytoplasmic + 4 tRNA(Ala), cytoplasmic + 11 tRNA(Asn), cytoplasmic + 4 tRNA(Gln), cytoplasmic + 9 tRNA(Gly), cytoplasmic + 10 tRNA(Lys), cytoplasmic + 12 tRNA(Phe), cytoplasmic + 8 tRNA(Pro), cytoplasmic + 10 tRNA(Ser), cytoplasmic + 13 tRNA(Thr), cytoplasmic + 9 tRNA(Asp), cytoplasmic + 5 s_1583 + 8 s_1591 + KLMA 50462 peptide  (cytoplasm)

16736. r_KLMA_50522_peptide_translation
   1845 ATP + 3690 H2O + 1845 GTP + 48 Val-tRNA(Val) + 58 Ile-tRNA(Ile) + 120 Leu-tRNA(Leu) + 10 Trp-tRNA(Trp) + 24 Met-tRNA(Met) + 6 Cys-tRNA(Cys) + 11 His-tRNA(His) + 32 Tyr-tRNA(Tyr) + 30 Ala-tRNA(Ala) + 64 Asn-tRNA(Asn) + 50 Gln-tRNA(Gln) + 24 Gly-tRNA(Gly) + 62 Lys-tRNA(Lys) + 42 Phe-tRNA(Phe) + 28 Pro-tRNA(Pro) + 91 Ser-tRNA(Ser) + 55 Thr-tRNA(Thr) + 57 Asp-tRNA(Asp) + 40 s_0428 + 70 s_0748 → 3690 H+ + 1845 ADP + 3690 phosphate + 1845 GDP + 48 tRNA(Val), cytoplasmic + 58 tRNA(Ile), cytoplasmic + 120 tRNA(Leu), cytoplasmic + 10 tRNA(Trp), cytoplasmic + 24 tRNA(Met), cytoplasmic + 6 tRNA(Cys), cytoplasmic + 11 tRNA(His), cytoplasmic + 32 tRNA(Tyr), cytoplasmic + 30 tRNA(Ala), cytoplasmic + 64 tRNA(Asn), cytoplasmic + 50 tRNA(Gln), cytoplasmic + 24 tRNA(Gly), cytoplasmic + 62 tRNA(Lys), cytoplasmic + 42 tRNA(Phe), cytoplasmic + 28 tRNA(Pro), cytoplasmic + 91 tRNA(Ser), cytoplasmic + 55 tRNA(Thr), cytoplasmic + 57 tRNA(Asp), cytoplasmic + 40 s_1583 + 70 s_1591 + KLMA 50522 peptide  (cytoplasm)

16737. r_KLMA_50557_peptide_translation
   1637 ATP + 3274 H2O + 1637 GTP + 55 Val-tRNA(Val) + 52 Ile-tRNA(Ile) + 100 Leu-tRNA(Leu) + 3 Trp-tRNA(Trp) + 15 Met-tRNA(Met) + 9 Cys-tRNA(Cys) + 13 His-tRNA(His) + 29 Tyr-tRNA(Tyr) + 39 Ala-tRNA(Ala) + 54 Asn-tRNA(Asn) + 37 Gln-tRNA(Gln) + 19 Gly-tRNA(Gly) + 74 Lys-tRNA(Lys) + 45 Phe-tRNA(Phe) + 12 Pro-tRNA(Pro) + 84 Ser-tRNA(Ser) + 48 Thr-tRNA(Thr) + 41 Asp-tRNA(Asp) + 28 s_0428 + 61 s_0748 → 3274 H+ + 1637 ADP + 3274 phosphate + 1637 GDP + 55 tRNA(Val), cytoplasmic + 52 tRNA(Ile), cytoplasmic + 100 tRNA(Leu), cytoplasmic + 3 tRNA(Trp), cytoplasmic + 15 tRNA(Met), cytoplasmic + 9 tRNA(Cys), cytoplasmic + 13 tRNA(His), cytoplasmic + 29 tRNA(Tyr), cytoplasmic + 39 tRNA(Ala), cytoplasmic + 54 tRNA(Asn), cytoplasmic + 37 tRNA(Gln), cytoplasmic + 19 tRNA(Gly), cytoplasmic + 74 tRNA(Lys), cytoplasmic + 45 tRNA(Phe), cytoplasmic + 12 tRNA(Pro), cytoplasmic + 84 tRNA(Ser), cytoplasmic + 48 tRNA(Thr), cytoplasmic + 41 tRNA(Asp), cytoplasmic + 28 s_1583 + 61 s_1591 + KLMA 50557 peptide  (cytoplasm)

16738. r_KLMA_50598_peptide_translation
   95 ATP + 190 H2O + 95 GTP + Val-tRNA(Val) + 4 Leu-tRNA(Leu) + Trp-tRNA(Trp) + 5 Met-tRNA(Met) + His-tRNA(His) + 2 Tyr-tRNA(Tyr) + 2 Ala-tRNA(Ala) + Gln-tRNA(Gln) + Gly-tRNA(Gly) + 6 Lys-tRNA(Lys) + 5 Phe-tRNA(Phe) + 3 Pro-tRNA(Pro) + 2 Ser-tRNA(Ser) + 4 Thr-tRNA(Thr) + 3 Asp-tRNA(Asp) + 4 s_0428 + 2 s_0748 → 190 H+ + 95 ADP + 190 phosphate + 95 GDP + tRNA(Val), cytoplasmic + 4 tRNA(Leu), cytoplasmic + tRNA(Trp), cytoplasmic + 5 tRNA(Met), cytoplasmic + tRNA(His), cytoplasmic + 2 tRNA(Tyr), cytoplasmic + 2 tRNA(Ala), cytoplasmic + tRNA(Gln), cytoplasmic + tRNA(Gly), cytoplasmic + 6 tRNA(Lys), cytoplasmic + 5 tRNA(Phe), cytoplasmic + 3 tRNA(Pro), cytoplasmic + 2 tRNA(Ser), cytoplasmic + 4 tRNA(Thr), cytoplasmic + 3 tRNA(Asp), cytoplasmic + 4 s_1583 + 2 s_1591 + KLMA 50598 peptide  (cytoplasm)

16739. r_KLMA_60108_peptide_translation
   725 ATP + 1450 H2O + 725 GTP + 28 Val-tRNA(Val) + 17 Ile-tRNA(Ile) + 40 Leu-tRNA(Leu) + Trp-tRNA(Trp) + 10 Met-tRNA(Met) + 2 Cys-tRNA(Cys) + 10 His-tRNA(His) + 18 Tyr-tRNA(Tyr) + 23 Ala-tRNA(Ala) + 26 Asn-tRNA(Asn) + 11 Gln-tRNA(Gln) + 16 Gly-tRNA(Gly) + 20 Lys-tRNA(Lys) + 18 Phe-tRNA(Phe) + 8 Pro-tRNA(Pro) + 29 Ser-tRNA(Ser) + 18 Thr-tRNA(Thr) + 26 Asp-tRNA(Asp) + 15 s_0428 + 26 s_0748 → 1450 H+ + 725 ADP + 1450 phosphate + 725 GDP + 28 tRNA(Val), cytoplasmic + 17 tRNA(Ile), cytoplasmic + 40 tRNA(Leu), cytoplasmic + tRNA(Trp), cytoplasmic + 10 tRNA(Met), cytoplasmic + 2 tRNA(Cys), cytoplasmic + 10 tRNA(His), cytoplasmic + 18 tRNA(Tyr), cytoplasmic + 23 tRNA(Ala), cytoplasmic + 26 tRNA(Asn), cytoplasmic + 11 tRNA(Gln), cytoplasmic + 16 tRNA(Gly), cytoplasmic + 20 tRNA(Lys), cytoplasmic + 18 tRNA(Phe), cytoplasmic + 8 tRNA(Pro), cytoplasmic + 29 tRNA(Ser), cytoplasmic + 18 tRNA(Thr), cytoplasmic + 26 tRNA(Asp), cytoplasmic + 15 s_1583 + 26 s_1591 + KLMA 60108 peptide  (cytoplasm)

16740. r_KLMA_60158_peptide_translation
   341 ATP + 682 H2O + 341 GTP + 18 Val-tRNA(Val) + 9 Ile-tRNA(Ile) + 24 Leu-tRNA(Leu) + 3 Trp-tRNA(Trp) + 6 Met-tRNA(Met) + Cys-tRNA(Cys) + 4 His-tRNA(His) + 7 Tyr-tRNA(Tyr) + 4 Ala-tRNA(Ala) + 10 Asn-tRNA(Asn) + 5 Gln-tRNA(Gln) + 13 Gly-tRNA(Gly) + 12 Lys-tRNA(Lys) + 6 Phe-tRNA(Phe) + 5 Pro-tRNA(Pro) + 17 Ser-tRNA(Ser) + 6 Thr-tRNA(Thr) + 8 Asp-tRNA(Asp) + 5 s_0428 + 7 s_0748 → 682 H+ + 341 ADP + 682 phosphate + 341 GDP + 18 tRNA(Val), cytoplasmic + 9 tRNA(Ile), cytoplasmic + 24 tRNA(Leu), cytoplasmic + 3 tRNA(Trp), cytoplasmic + 6 tRNA(Met), cytoplasmic + tRNA(Cys), cytoplasmic + 4 tRNA(His), cytoplasmic + 7 tRNA(Tyr), cytoplasmic + 4 tRNA(Ala), cytoplasmic + 10 tRNA(Asn), cytoplasmic + 5 tRNA(Gln), cytoplasmic + 13 tRNA(Gly), cytoplasmic + 12 tRNA(Lys), cytoplasmic + 6 tRNA(Phe), cytoplasmic + 5 tRNA(Pro), cytoplasmic + 17 tRNA(Ser), cytoplasmic + 6 tRNA(Thr), cytoplasmic + 8 tRNA(Asp), cytoplasmic + 5 s_1583 + 7 s_1591 + KLMA 60158 peptide  (cytoplasm)

16741. r_KLMA_60191_peptide_translation
   1769 ATP + 3538 H2O + 1769 GTP + 60 Val-tRNA(Val) + 42 Ile-tRNA(Ile) + 101 Leu-tRNA(Leu) + 3 Trp-tRNA(Trp) + 11 Met-tRNA(Met) + 4 Cys-tRNA(Cys) + 24 His-tRNA(His) + 28 Tyr-tRNA(Tyr) + 64 Ala-tRNA(Ala) + 43 Asn-tRNA(Asn) + 38 Gln-tRNA(Gln) + 31 Gly-tRNA(Gly) + 70 Lys-tRNA(Lys) + 33 Phe-tRNA(Phe) + 31 Pro-tRNA(Pro) + 76 Ser-tRNA(Ser) + 49 Thr-tRNA(Thr) + 55 Asp-tRNA(Asp) + 33 s_0428 + 88 s_0748 → 3538 H+ + 1769 ADP + 3538 phosphate + 1769 GDP + 60 tRNA(Val), cytoplasmic + 42 tRNA(Ile), cytoplasmic + 101 tRNA(Leu), cytoplasmic + 3 tRNA(Trp), cytoplasmic + 11 tRNA(Met), cytoplasmic + 4 tRNA(Cys), cytoplasmic + 24 tRNA(His), cytoplasmic + 28 tRNA(Tyr), cytoplasmic + 64 tRNA(Ala), cytoplasmic + 43 tRNA(Asn), cytoplasmic + 38 tRNA(Gln), cytoplasmic + 31 tRNA(Gly), cytoplasmic + 70 tRNA(Lys), cytoplasmic + 33 tRNA(Phe), cytoplasmic + 31 tRNA(Pro), cytoplasmic + 76 tRNA(Ser), cytoplasmic + 49 tRNA(Thr), cytoplasmic + 55 tRNA(Asp), cytoplasmic + 33 s_1583 + 88 s_1591 + KLMA 60191 peptide  (cytoplasm)

16742. r_KLMA_60239_peptide_translation
   543 ATP + 1086 H2O + 543 GTP + 17 Val-tRNA(Val) + 18 Ile-tRNA(Ile) + 28 Leu-tRNA(Leu) + 2 Trp-tRNA(Trp) + 9 Met-tRNA(Met) + Cys-tRNA(Cys) + 6 His-tRNA(His) + 9 Tyr-tRNA(Tyr) + 9 Ala-tRNA(Ala) + 18 Asn-tRNA(Asn) + 15 Gln-tRNA(Gln) + 12 Gly-tRNA(Gly) + 17 Lys-tRNA(Lys) + 14 Phe-tRNA(Phe) + 13 Pro-tRNA(Pro) + 26 Ser-tRNA(Ser) + 7 Thr-tRNA(Thr) + 18 Asp-tRNA(Asp) + 9 s_0428 + 23 s_0748 → 1086 H+ + 543 ADP + 1086 phosphate + 543 GDP + 17 tRNA(Val), cytoplasmic + 18 tRNA(Ile), cytoplasmic + 28 tRNA(Leu), cytoplasmic + 2 tRNA(Trp), cytoplasmic + 9 tRNA(Met), cytoplasmic + tRNA(Cys), cytoplasmic + 6 tRNA(His), cytoplasmic + 9 tRNA(Tyr), cytoplasmic + 9 tRNA(Ala), cytoplasmic + 18 tRNA(Asn), cytoplasmic + 15 tRNA(Gln), cytoplasmic + 12 tRNA(Gly), cytoplasmic + 17 tRNA(Lys), cytoplasmic + 14 tRNA(Phe), cytoplasmic + 13 tRNA(Pro), cytoplasmic + 26 tRNA(Ser), cytoplasmic + 7 tRNA(Thr), cytoplasmic + 18 tRNA(Asp), cytoplasmic + 9 s_1583 + 23 s_1591 + KLMA 60239 peptide  (cytoplasm)

16743. r_KLMA_60296_peptide_translation
   1953 ATP + 3906 H2O + 1953 GTP + 46 Val-tRNA(Val) + 93 Ile-tRNA(Ile) + 117 Leu-tRNA(Leu) + 15 Trp-tRNA(Trp) + 20 Met-tRNA(Met) + 10 Cys-tRNA(Cys) + 21 His-tRNA(His) + 41 Tyr-tRNA(Tyr) + 47 Ala-tRNA(Ala) + 64 Asn-tRNA(Asn) + 22 Gln-tRNA(Gln) + 36 Gly-tRNA(Gly) + 41 Lys-tRNA(Lys) + 72 Phe-tRNA(Phe) + 43 Pro-tRNA(Pro) + 101 Ser-tRNA(Ser) + 64 Thr-tRNA(Thr) + 52 Asp-tRNA(Asp) + 44 s_0428 + 27 s_0748 → 3906 H+ + 1953 ADP + 3906 phosphate + 1953 GDP + 46 tRNA(Val), cytoplasmic + 93 tRNA(Ile), cytoplasmic + 117 tRNA(Leu), cytoplasmic + 15 tRNA(Trp), cytoplasmic + 20 tRNA(Met), cytoplasmic + 10 tRNA(Cys), cytoplasmic + 21 tRNA(His), cytoplasmic + 41 tRNA(Tyr), cytoplasmic + 47 tRNA(Ala), cytoplasmic + 64 tRNA(Asn), cytoplasmic + 22 tRNA(Gln), cytoplasmic + 36 tRNA(Gly), cytoplasmic + 41 tRNA(Lys), cytoplasmic + 72 tRNA(Phe), cytoplasmic + 43 tRNA(Pro), cytoplasmic + 101 tRNA(Ser), cytoplasmic + 64 tRNA(Thr), cytoplasmic + 52 tRNA(Asp), cytoplasmic + 44 s_1583 + 27 s_1591 + KLMA 60296 peptide  (cytoplasm)

16744. r_KLMA_60342_peptide_translation
   1047 ATP + 2094 H2O + 1047 GTP + 34 Val-tRNA(Val) + 28 Ile-tRNA(Ile) + 50 Leu-tRNA(Leu) + 4 Trp-tRNA(Trp) + 16 Met-tRNA(Met) + 9 Cys-tRNA(Cys) + 14 His-tRNA(His) + 15 Tyr-tRNA(Tyr) + 27 Ala-tRNA(Ala) + 38 Asn-tRNA(Asn) + 17 Gln-tRNA(Gln) + 33 Gly-tRNA(Gly) + 30 Lys-tRNA(Lys) + 15 Phe-tRNA(Phe) + 18 Pro-tRNA(Pro) + 61 Ser-tRNA(Ser) + 37 Thr-tRNA(Thr) + 23 Asp-tRNA(Asp) + 25 s_0428 + 29 s_0748 → 2094 H+ + 1047 ADP + 2094 phosphate + 1047 GDP + 34 tRNA(Val), cytoplasmic + 28 tRNA(Ile), cytoplasmic + 50 tRNA(Leu), cytoplasmic + 4 tRNA(Trp), cytoplasmic + 16 tRNA(Met), cytoplasmic + 9 tRNA(Cys), cytoplasmic + 14 tRNA(His), cytoplasmic + 15 tRNA(Tyr), cytoplasmic + 27 tRNA(Ala), cytoplasmic + 38 tRNA(Asn), cytoplasmic + 17 tRNA(Gln), cytoplasmic + 33 tRNA(Gly), cytoplasmic + 30 tRNA(Lys), cytoplasmic + 15 tRNA(Phe), cytoplasmic + 18 tRNA(Pro), cytoplasmic + 61 tRNA(Ser), cytoplasmic + 37 tRNA(Thr), cytoplasmic + 23 tRNA(Asp), cytoplasmic + 25 s_1583 + 29 s_1591 + KLMA 60342 peptide  (cytoplasm)

16745. r_KLMA_60344_peptide_translation
   1157 ATP + 2314 H2O + 1157 GTP + 32 Val-tRNA(Val) + 42 Ile-tRNA(Ile) + 74 Leu-tRNA(Leu) + 3 Trp-tRNA(Trp) + 10 Met-tRNA(Met) + 8 Cys-tRNA(Cys) + 10 His-tRNA(His) + 19 Tyr-tRNA(Tyr) + 18 Ala-tRNA(Ala) + 39 Asn-tRNA(Asn) + 33 Gln-tRNA(Gln) + 22 Gly-tRNA(Gly) + 49 Lys-tRNA(Lys) + 28 Phe-tRNA(Phe) + 22 Pro-tRNA(Pro) + 35 Ser-tRNA(Ser) + 30 Thr-tRNA(Thr) + 41 Asp-tRNA(Asp) + 23 s_0428 + 40 s_0748 → 2314 H+ + 1157 ADP + 2314 phosphate + 1157 GDP + 32 tRNA(Val), cytoplasmic + 42 tRNA(Ile), cytoplasmic + 74 tRNA(Leu), cytoplasmic + 3 tRNA(Trp), cytoplasmic + 10 tRNA(Met), cytoplasmic + 8 tRNA(Cys), cytoplasmic + 10 tRNA(His), cytoplasmic + 19 tRNA(Tyr), cytoplasmic + 18 tRNA(Ala), cytoplasmic + 39 tRNA(Asn), cytoplasmic + 33 tRNA(Gln), cytoplasmic + 22 tRNA(Gly), cytoplasmic + 49 tRNA(Lys), cytoplasmic + 28 tRNA(Phe), cytoplasmic + 22 tRNA(Pro), cytoplasmic + 35 tRNA(Ser), cytoplasmic + 30 tRNA(Thr), cytoplasmic + 41 tRNA(Asp), cytoplasmic + 23 s_1583 + 40 s_1591 + KLMA 60344 peptide  (cytoplasm)

16746. r_KLMA_60372_peptide_translation
   1807 ATP + 3614 H2O + 1807 GTP + 48 Val-tRNA(Val) + 74 Ile-tRNA(Ile) + 112 Leu-tRNA(Leu) + 4 Trp-tRNA(Trp) + 17 Met-tRNA(Met) + 14 Cys-tRNA(Cys) + 14 His-tRNA(His) + 29 Tyr-tRNA(Tyr) + 34 Ala-tRNA(Ala) + 57 Asn-tRNA(Asn) + 31 Gln-tRNA(Gln) + 18 Gly-tRNA(Gly) + 90 Lys-tRNA(Lys) + 36 Phe-tRNA(Phe) + 33 Pro-tRNA(Pro) + 73 Ser-tRNA(Ser) + 44 Thr-tRNA(Thr) + 74 Asp-tRNA(Asp) + 23 s_0428 + 78 s_0748 → 3614 H+ + 1807 ADP + 3614 phosphate + 1807 GDP + 48 tRNA(Val), cytoplasmic + 74 tRNA(Ile), cytoplasmic + 112 tRNA(Leu), cytoplasmic + 4 tRNA(Trp), cytoplasmic + 17 tRNA(Met), cytoplasmic + 14 tRNA(Cys), cytoplasmic + 14 tRNA(His), cytoplasmic + 29 tRNA(Tyr), cytoplasmic + 34 tRNA(Ala), cytoplasmic + 57 tRNA(Asn), cytoplasmic + 31 tRNA(Gln), cytoplasmic + 18 tRNA(Gly), cytoplasmic + 90 tRNA(Lys), cytoplasmic + 36 tRNA(Phe), cytoplasmic + 33 tRNA(Pro), cytoplasmic + 73 tRNA(Ser), cytoplasmic + 44 tRNA(Thr), cytoplasmic + 74 tRNA(Asp), cytoplasmic + 23 s_1583 + 78 s_1591 + KLMA 60372 peptide  (cytoplasm)

16747. r_KLMA_60380_peptide_translation
   383 ATP + 766 H2O + 383 GTP + 13 Val-tRNA(Val) + 15 Ile-tRNA(Ile) + 16 Leu-tRNA(Leu) + Trp-tRNA(Trp) + 9 Met-tRNA(Met) + Cys-tRNA(Cys) + 3 His-tRNA(His) + 8 Tyr-tRNA(Tyr) + 10 Ala-tRNA(Ala) + 16 Asn-tRNA(Asn) + 7 Gln-tRNA(Gln) + 12 Gly-tRNA(Gly) + 9 Lys-tRNA(Lys) + 12 Phe-tRNA(Phe) + 7 Pro-tRNA(Pro) + 19 Ser-tRNA(Ser) + 9 Thr-tRNA(Thr) + 9 Asp-tRNA(Asp) + 6 s_0428 + 9 s_0748 → 766 H+ + 383 ADP + 766 phosphate + 383 GDP + 13 tRNA(Val), cytoplasmic + 15 tRNA(Ile), cytoplasmic + 16 tRNA(Leu), cytoplasmic + tRNA(Trp), cytoplasmic + 9 tRNA(Met), cytoplasmic + tRNA(Cys), cytoplasmic + 3 tRNA(His), cytoplasmic + 8 tRNA(Tyr), cytoplasmic + 10 tRNA(Ala), cytoplasmic + 16 tRNA(Asn), cytoplasmic + 7 tRNA(Gln), cytoplasmic + 12 tRNA(Gly), cytoplasmic + 9 tRNA(Lys), cytoplasmic + 12 tRNA(Phe), cytoplasmic + 7 tRNA(Pro), cytoplasmic + 19 tRNA(Ser), cytoplasmic + 9 tRNA(Thr), cytoplasmic + 9 tRNA(Asp), cytoplasmic + 6 s_1583 + 9 s_1591 + KLMA 60380 peptide  (cytoplasm)

16748. r_KLMA_60410_peptide_translation
   1087 ATP + 2174 H2O + 1087 GTP + 35 Val-tRNA(Val) + 39 Ile-tRNA(Ile) + 46 Leu-tRNA(Leu) + 2 Trp-tRNA(Trp) + 12 Met-tRNA(Met) + Cys-tRNA(Cys) + 11 His-tRNA(His) + 15 Tyr-tRNA(Tyr) + 32 Ala-tRNA(Ala) + 31 Asn-tRNA(Asn) + 27 Gln-tRNA(Gln) + 31 Gly-tRNA(Gly) + 34 Lys-tRNA(Lys) + 22 Phe-tRNA(Phe) + 23 Pro-tRNA(Pro) + 50 Ser-tRNA(Ser) + 29 Thr-tRNA(Thr) + 32 Asp-tRNA(Asp) + 23 s_0428 + 48 s_0748 → 2174 H+ + 1087 ADP + 2174 phosphate + 1087 GDP + 35 tRNA(Val), cytoplasmic + 39 tRNA(Ile), cytoplasmic + 46 tRNA(Leu), cytoplasmic + 2 tRNA(Trp), cytoplasmic + 12 tRNA(Met), cytoplasmic + tRNA(Cys), cytoplasmic + 11 tRNA(His), cytoplasmic + 15 tRNA(Tyr), cytoplasmic + 32 tRNA(Ala), cytoplasmic + 31 tRNA(Asn), cytoplasmic + 27 tRNA(Gln), cytoplasmic + 31 tRNA(Gly), cytoplasmic + 34 tRNA(Lys), cytoplasmic + 22 tRNA(Phe), cytoplasmic + 23 tRNA(Pro), cytoplasmic + 50 tRNA(Ser), cytoplasmic + 29 tRNA(Thr), cytoplasmic + 32 tRNA(Asp), cytoplasmic + 23 s_1583 + 48 s_1591 + KLMA 60410 peptide  (cytoplasm)

16749. r_KLMA_60484_peptide_translation
   1667 ATP + 3334 H2O + 1667 GTP + 63 Val-tRNA(Val) + 53 Ile-tRNA(Ile) + 69 Leu-tRNA(Leu) + 2 Trp-tRNA(Trp) + 23 Met-tRNA(Met) + 4 Cys-tRNA(Cys) + 9 His-tRNA(His) + 18 Tyr-tRNA(Tyr) + 79 Ala-tRNA(Ala) + 34 Asn-tRNA(Asn) + 24 Gln-tRNA(Gln) + 63 Gly-tRNA(Gly) + 51 Lys-tRNA(Lys) + 28 Phe-tRNA(Phe) + 38 Pro-tRNA(Pro) + 40 Ser-tRNA(Ser) + 43 Thr-tRNA(Thr) + 72 Asp-tRNA(Asp) + 50 s_0428 + 70 s_0748 → 3334 H+ + 1667 ADP + 3334 phosphate + 1667 GDP + 63 tRNA(Val), cytoplasmic + 53 tRNA(Ile), cytoplasmic + 69 tRNA(Leu), cytoplasmic + 2 tRNA(Trp), cytoplasmic + 23 tRNA(Met), cytoplasmic + 4 tRNA(Cys), cytoplasmic + 9 tRNA(His), cytoplasmic + 18 tRNA(Tyr), cytoplasmic + 79 tRNA(Ala), cytoplasmic + 34 tRNA(Asn), cytoplasmic + 24 tRNA(Gln), cytoplasmic + 63 tRNA(Gly), cytoplasmic + 51 tRNA(Lys), cytoplasmic + 28 tRNA(Phe), cytoplasmic + 38 tRNA(Pro), cytoplasmic + 40 tRNA(Ser), cytoplasmic + 43 tRNA(Thr), cytoplasmic + 72 tRNA(Asp), cytoplasmic + 50 s_1583 + 70 s_1591 + KLMA 60484 peptide  (cytoplasm)

16750. r_KLMA_60505_peptide_translation
   365 ATP + 730 H2O + 365 GTP + 14 Val-tRNA(Val) + 12 Ile-tRNA(Ile) + 19 Leu-tRNA(Leu) + 4 Trp-tRNA(Trp) + 6 Met-tRNA(Met) + Cys-tRNA(Cys) + 3 His-tRNA(His) + 5 Tyr-tRNA(Tyr) + 11 Ala-tRNA(Ala) + 9 Asn-tRNA(Asn) + 6 Gln-tRNA(Gln) + 14 Gly-tRNA(Gly) + 10 Lys-tRNA(Lys) + 8 Phe-tRNA(Phe) + 5 Pro-tRNA(Pro) + 9 Ser-tRNA(Ser) + 13 Thr-tRNA(Thr) + 7 Asp-tRNA(Asp) + 11 s_0428 + 15 s_0748 → 730 H+ + 365 ADP + 730 phosphate + 365 GDP + 14 tRNA(Val), cytoplasmic + 12 tRNA(Ile), cytoplasmic + 19 tRNA(Leu), cytoplasmic + 4 tRNA(Trp), cytoplasmic + 6 tRNA(Met), cytoplasmic + tRNA(Cys), cytoplasmic + 3 tRNA(His), cytoplasmic + 5 tRNA(Tyr), cytoplasmic + 11 tRNA(Ala), cytoplasmic + 9 tRNA(Asn), cytoplasmic + 6 tRNA(Gln), cytoplasmic + 14 tRNA(Gly), cytoplasmic + 10 tRNA(Lys), cytoplasmic + 8 tRNA(Phe), cytoplasmic + 5 tRNA(Pro), cytoplasmic + 9 tRNA(Ser), cytoplasmic + 13 tRNA(Thr), cytoplasmic + 7 tRNA(Asp), cytoplasmic + 11 s_1583 + 15 s_1591 + KLMA 60505 peptide  (cytoplasm)

16751. r_KLMA_60508_peptide_translation
   2515 ATP + 5030 H2O + 2515 GTP + 72 Val-tRNA(Val) + 58 Ile-tRNA(Ile) + 105 Leu-tRNA(Leu) + 19 Trp-tRNA(Trp) + 10 Met-tRNA(Met) + 3 Cys-tRNA(Cys) + 22 His-tRNA(His) + 25 Tyr-tRNA(Tyr) + 125 Ala-tRNA(Ala) + 77 Asn-tRNA(Asn) + 40 Gln-tRNA(Gln) + 60 Gly-tRNA(Gly) + 82 Lys-tRNA(Lys) + 41 Phe-tRNA(Phe) + 109 Pro-tRNA(Pro) + 146 Ser-tRNA(Ser) + 89 Thr-tRNA(Thr) + 64 Asp-tRNA(Asp) + 36 s_0428 + 74 s_0748 → 5030 H+ + 2515 ADP + 5030 phosphate + 2515 GDP + 72 tRNA(Val), cytoplasmic + 58 tRNA(Ile), cytoplasmic + 105 tRNA(Leu), cytoplasmic + 19 tRNA(Trp), cytoplasmic + 10 tRNA(Met), cytoplasmic + 3 tRNA(Cys), cytoplasmic + 22 tRNA(His), cytoplasmic + 25 tRNA(Tyr), cytoplasmic + 125 tRNA(Ala), cytoplasmic + 77 tRNA(Asn), cytoplasmic + 40 tRNA(Gln), cytoplasmic + 60 tRNA(Gly), cytoplasmic + 82 tRNA(Lys), cytoplasmic + 41 tRNA(Phe), cytoplasmic + 109 tRNA(Pro), cytoplasmic + 146 tRNA(Ser), cytoplasmic + 89 tRNA(Thr), cytoplasmic + 64 tRNA(Asp), cytoplasmic + 36 s_1583 + 74 s_1591 + KLMA 60508 peptide  (cytoplasm)

16752. r_KLMA_60523_peptide_translation
   2425 ATP + 4850 H2O + 2425 GTP + 88 Val-tRNA(Val) + 80 Ile-tRNA(Ile) + 117 Leu-tRNA(Leu) + 19 Trp-tRNA(Trp) + 16 Met-tRNA(Met) + 8 Cys-tRNA(Cys) + 31 His-tRNA(His) + 32 Tyr-tRNA(Tyr) + 93 Ala-tRNA(Ala) + 62 Asn-tRNA(Asn) + 48 Gln-tRNA(Gln) + 56 Gly-tRNA(Gly) + 80 Lys-tRNA(Lys) + 55 Phe-tRNA(Phe) + 47 Pro-tRNA(Pro) + 98 Ser-tRNA(Ser) + 64 Thr-tRNA(Thr) + 78 Asp-tRNA(Asp) + 51 s_0428 + 89 s_0748 → 4850 H+ + 2425 ADP + 4850 phosphate + 2425 GDP + 88 tRNA(Val), cytoplasmic + 80 tRNA(Ile), cytoplasmic + 117 tRNA(Leu), cytoplasmic + 19 tRNA(Trp), cytoplasmic + 16 tRNA(Met), cytoplasmic + 8 tRNA(Cys), cytoplasmic + 31 tRNA(His), cytoplasmic + 32 tRNA(Tyr), cytoplasmic + 93 tRNA(Ala), cytoplasmic + 62 tRNA(Asn), cytoplasmic + 48 tRNA(Gln), cytoplasmic + 56 tRNA(Gly), cytoplasmic + 80 tRNA(Lys), cytoplasmic + 55 tRNA(Phe), cytoplasmic + 47 tRNA(Pro), cytoplasmic + 98 tRNA(Ser), cytoplasmic + 64 tRNA(Thr), cytoplasmic + 78 tRNA(Asp), cytoplasmic + 51 s_1583 + 89 s_1591 + KLMA 60523 peptide  (cytoplasm)

16753. r_KLMA_70031_peptide_translation
   505 ATP + 1010 H2O + 505 GTP + 8 Val-tRNA(Val) + 20 Ile-tRNA(Ile) + 32 Leu-tRNA(Leu) + Trp-tRNA(Trp) + 8 Met-tRNA(Met) + 4 His-tRNA(His) + 8 Tyr-tRNA(Tyr) + 13 Ala-tRNA(Ala) + 14 Asn-tRNA(Asn) + 19 Gln-tRNA(Gln) + 11 Gly-tRNA(Gly) + 23 Lys-tRNA(Lys) + 7 Phe-tRNA(Phe) + 2 Pro-tRNA(Pro) + 19 Ser-tRNA(Ser) + 17 Thr-tRNA(Thr) + 16 Asp-tRNA(Asp) + 12 s_0428 + 18 s_0748 → 1010 H+ + 505 ADP + 1010 phosphate + 505 GDP + 8 tRNA(Val), cytoplasmic + 20 tRNA(Ile), cytoplasmic + 32 tRNA(Leu), cytoplasmic + tRNA(Trp), cytoplasmic + 8 tRNA(Met), cytoplasmic + 4 tRNA(His), cytoplasmic + 8 tRNA(Tyr), cytoplasmic + 13 tRNA(Ala), cytoplasmic + 14 tRNA(Asn), cytoplasmic + 19 tRNA(Gln), cytoplasmic + 11 tRNA(Gly), cytoplasmic + 23 tRNA(Lys), cytoplasmic + 7 tRNA(Phe), cytoplasmic + 2 tRNA(Pro), cytoplasmic + 19 tRNA(Ser), cytoplasmic + 17 tRNA(Thr), cytoplasmic + 16 tRNA(Asp), cytoplasmic + 12 s_1583 + 18 s_1591 + KLMA 70031 peptide  (cytoplasm)

16754. r_KLMA_70049_peptide_translation
   385 ATP + 770 H2O + 385 GTP + 10 Val-tRNA(Val) + 15 Ile-tRNA(Ile) + 17 Leu-tRNA(Leu) + 7 Trp-tRNA(Trp) + 2 Met-tRNA(Met) + Cys-tRNA(Cys) + His-tRNA(His) + 4 Tyr-tRNA(Tyr) + 17 Ala-tRNA(Ala) + 11 Asn-tRNA(Asn) + 8 Gln-tRNA(Gln) + 5 Gly-tRNA(Gly) + 17 Lys-tRNA(Lys) + 11 Phe-tRNA(Phe) + 6 Pro-tRNA(Pro) + 19 Ser-tRNA(Ser) + 14 Thr-tRNA(Thr) + 10 Asp-tRNA(Asp) + 7 s_0428 + 10 s_0748 → 770 H+ + 385 ADP + 770 phosphate + 385 GDP + 10 tRNA(Val), cytoplasmic + 15 tRNA(Ile), cytoplasmic + 17 tRNA(Leu), cytoplasmic + 7 tRNA(Trp), cytoplasmic + 2 tRNA(Met), cytoplasmic + tRNA(Cys), cytoplasmic + tRNA(His), cytoplasmic + 4 tRNA(Tyr), cytoplasmic + 17 tRNA(Ala), cytoplasmic + 11 tRNA(Asn), cytoplasmic + 8 tRNA(Gln), cytoplasmic + 5 tRNA(Gly), cytoplasmic + 17 tRNA(Lys), cytoplasmic + 11 tRNA(Phe), cytoplasmic + 6 tRNA(Pro), cytoplasmic + 19 tRNA(Ser), cytoplasmic + 14 tRNA(Thr), cytoplasmic + 10 tRNA(Asp), cytoplasmic + 7 s_1583 + 10 s_1591 + KLMA 70049 peptide  (cytoplasm)

16755. r_KLMA_70054_peptide_translation
   411 ATP + 822 H2O + 411 GTP + 15 Val-tRNA(Val) + 15 Ile-tRNA(Ile) + 18 Leu-tRNA(Leu) + 2 Trp-tRNA(Trp) + 3 Met-tRNA(Met) + 3 Cys-tRNA(Cys) + His-tRNA(His) + 7 Tyr-tRNA(Tyr) + 9 Ala-tRNA(Ala) + 11 Asn-tRNA(Asn) + 8 Gln-tRNA(Gln) + 15 Gly-tRNA(Gly) + 18 Lys-tRNA(Lys) + 9 Phe-tRNA(Phe) + Pro-tRNA(Pro) + 16 Ser-tRNA(Ser) + 18 Thr-tRNA(Thr) + 17 Asp-tRNA(Asp) + 6 s_0428 + 13 s_0748 → 822 H+ + 411 ADP + 822 phosphate + 411 GDP + 15 tRNA(Val), cytoplasmic + 15 tRNA(Ile), cytoplasmic + 18 tRNA(Leu), cytoplasmic + 2 tRNA(Trp), cytoplasmic + 3 tRNA(Met), cytoplasmic + 3 tRNA(Cys), cytoplasmic + tRNA(His), cytoplasmic + 7 tRNA(Tyr), cytoplasmic + 9 tRNA(Ala), cytoplasmic + 11 tRNA(Asn), cytoplasmic + 8 tRNA(Gln), cytoplasmic + 15 tRNA(Gly), cytoplasmic + 18 tRNA(Lys), cytoplasmic + 9 tRNA(Phe), cytoplasmic + tRNA(Pro), cytoplasmic + 16 tRNA(Ser), cytoplasmic + 18 tRNA(Thr), cytoplasmic + 17 tRNA(Asp), cytoplasmic + 6 s_1583 + 13 s_1591 + KLMA 70054 peptide  (cytoplasm)

16756. r_KLMA_70075_peptide_translation
   3515 ATP + 7030 H2O + 3515 GTP + 75 Val-tRNA(Val) + 111 Ile-tRNA(Ile) + 247 Leu-tRNA(Leu) + 7 Trp-tRNA(Trp) + 20 Met-tRNA(Met) + 7 Cys-tRNA(Cys) + 20 His-tRNA(His) + 27 Tyr-tRNA(Tyr) + 80 Ala-tRNA(Ala) + 107 Asn-tRNA(Asn) + 81 Gln-tRNA(Gln) + 29 Gly-tRNA(Gly) + 191 Lys-tRNA(Lys) + 50 Phe-tRNA(Phe) + 29 Pro-tRNA(Pro) + 177 Ser-tRNA(Ser) + 106 Thr-tRNA(Thr) + 114 Asp-tRNA(Asp) + 51 s_0428 + 228 s_0748 → 7030 H+ + 3515 ADP + 7030 phosphate + 3515 GDP + 75 tRNA(Val), cytoplasmic + 111 tRNA(Ile), cytoplasmic + 247 tRNA(Leu), cytoplasmic + 7 tRNA(Trp), cytoplasmic + 20 tRNA(Met), cytoplasmic + 7 tRNA(Cys), cytoplasmic + 20 tRNA(His), cytoplasmic + 27 tRNA(Tyr), cytoplasmic + 80 tRNA(Ala), cytoplasmic + 107 tRNA(Asn), cytoplasmic + 81 tRNA(Gln), cytoplasmic + 29 tRNA(Gly), cytoplasmic + 191 tRNA(Lys), cytoplasmic + 50 tRNA(Phe), cytoplasmic + 29 tRNA(Pro), cytoplasmic + 177 tRNA(Ser), cytoplasmic + 106 tRNA(Thr), cytoplasmic + 114 tRNA(Asp), cytoplasmic + 51 s_1583 + 228 s_1591 + KLMA 70075 peptide  (cytoplasm)

16757. r_KLMA_70091_peptide_translation
   441 ATP + 882 H2O + 441 GTP + 12 Val-tRNA(Val) + 26 Ile-tRNA(Ile) + 27 Leu-tRNA(Leu) + 5 Trp-tRNA(Trp) + 7 Met-tRNA(Met) + 2 Cys-tRNA(Cys) + 2 His-tRNA(His) + 17 Tyr-tRNA(Tyr) + 9 Ala-tRNA(Ala) + 8 Asn-tRNA(Asn) + 11 Gln-tRNA(Gln) + 9 Gly-tRNA(Gly) + 13 Lys-tRNA(Lys) + 19 Phe-tRNA(Phe) + 6 Pro-tRNA(Pro) + 16 Ser-tRNA(Ser) + 13 Thr-tRNA(Thr) + 7 Asp-tRNA(Asp) + 8 s_0428 + 3 s_0748 → 882 H+ + 441 ADP + 882 phosphate + 441 GDP + 12 tRNA(Val), cytoplasmic + 26 tRNA(Ile), cytoplasmic + 27 tRNA(Leu), cytoplasmic + 5 tRNA(Trp), cytoplasmic + 7 tRNA(Met), cytoplasmic + 2 tRNA(Cys), cytoplasmic + 2 tRNA(His), cytoplasmic + 17 tRNA(Tyr), cytoplasmic + 9 tRNA(Ala), cytoplasmic + 8 tRNA(Asn), cytoplasmic + 11 tRNA(Gln), cytoplasmic + 9 tRNA(Gly), cytoplasmic + 13 tRNA(Lys), cytoplasmic + 19 tRNA(Phe), cytoplasmic + 6 tRNA(Pro), cytoplasmic + 16 tRNA(Ser), cytoplasmic + 13 tRNA(Thr), cytoplasmic + 7 tRNA(Asp), cytoplasmic + 8 s_1583 + 3 s_1591 + KLMA 70091 peptide  (cytoplasm)

16758. r_KLMA_70106_peptide_translation
   587 ATP + 1174 H2O + 587 GTP + 12 Val-tRNA(Val) + 12 Ile-tRNA(Ile) + 35 Leu-tRNA(Leu) + 3 Trp-tRNA(Trp) + 2 Met-tRNA(Met) + 4 Cys-tRNA(Cys) + His-tRNA(His) + 15 Tyr-tRNA(Tyr) + 31 Ala-tRNA(Ala) + 13 Asn-tRNA(Asn) + 14 Gln-tRNA(Gln) + 14 Gly-tRNA(Gly) + 27 Lys-tRNA(Lys) + 12 Phe-tRNA(Phe) + 4 Pro-tRNA(Pro) + 28 Ser-tRNA(Ser) + 8 Thr-tRNA(Thr) + 20 Asp-tRNA(Asp) + 10 s_0428 + 28 s_0748 → 1174 H+ + 587 ADP + 1174 phosphate + 587 GDP + 12 tRNA(Val), cytoplasmic + 12 tRNA(Ile), cytoplasmic + 35 tRNA(Leu), cytoplasmic + 3 tRNA(Trp), cytoplasmic + 2 tRNA(Met), cytoplasmic + 4 tRNA(Cys), cytoplasmic + tRNA(His), cytoplasmic + 15 tRNA(Tyr), cytoplasmic + 31 tRNA(Ala), cytoplasmic + 13 tRNA(Asn), cytoplasmic + 14 tRNA(Gln), cytoplasmic + 14 tRNA(Gly), cytoplasmic + 27 tRNA(Lys), cytoplasmic + 12 tRNA(Phe), cytoplasmic + 4 tRNA(Pro), cytoplasmic + 28 tRNA(Ser), cytoplasmic + 8 tRNA(Thr), cytoplasmic + 20 tRNA(Asp), cytoplasmic + 10 s_1583 + 28 s_1591 + KLMA 70106 peptide  (cytoplasm)

16759. r_KLMA_70117_peptide_translation
   403 ATP + 806 H2O + 403 GTP + 11 Val-tRNA(Val) + 8 Ile-tRNA(Ile) + 20 Leu-tRNA(Leu) + 3 Trp-tRNA(Trp) + 9 Met-tRNA(Met) + 6 Cys-tRNA(Cys) + 6 His-tRNA(His) + 8 Tyr-tRNA(Tyr) + 11 Ala-tRNA(Ala) + 9 Asn-tRNA(Asn) + 6 Gln-tRNA(Gln) + 12 Gly-tRNA(Gly) + 17 Lys-tRNA(Lys) + 10 Phe-tRNA(Phe) + 11 Pro-tRNA(Pro) + 13 Ser-tRNA(Ser) + 10 Thr-tRNA(Thr) + 11 Asp-tRNA(Asp) + 7 s_0428 + 13 s_0748 → 806 H+ + 403 ADP + 806 phosphate + 403 GDP + 11 tRNA(Val), cytoplasmic + 8 tRNA(Ile), cytoplasmic + 20 tRNA(Leu), cytoplasmic + 3 tRNA(Trp), cytoplasmic + 9 tRNA(Met), cytoplasmic + 6 tRNA(Cys), cytoplasmic + 6 tRNA(His), cytoplasmic + 8 tRNA(Tyr), cytoplasmic + 11 tRNA(Ala), cytoplasmic + 9 tRNA(Asn), cytoplasmic + 6 tRNA(Gln), cytoplasmic + 12 tRNA(Gly), cytoplasmic + 17 tRNA(Lys), cytoplasmic + 10 tRNA(Phe), cytoplasmic + 11 tRNA(Pro), cytoplasmic + 13 tRNA(Ser), cytoplasmic + 10 tRNA(Thr), cytoplasmic + 11 tRNA(Asp), cytoplasmic + 7 s_1583 + 13 s_1591 + KLMA 70117 peptide  (cytoplasm)

16760. r_KLMA_70137_peptide_translation
   1617 ATP + 3234 H2O + 1617 GTP + 54 Val-tRNA(Val) + 61 Ile-tRNA(Ile) + 115 Leu-tRNA(Leu) + 3 Trp-tRNA(Trp) + 15 Met-tRNA(Met) + 7 Cys-tRNA(Cys) + 19 His-tRNA(His) + 20 Tyr-tRNA(Tyr) + 60 Ala-tRNA(Ala) + 47 Asn-tRNA(Asn) + 31 Gln-tRNA(Gln) + 30 Gly-tRNA(Gly) + 64 Lys-tRNA(Lys) + 26 Phe-tRNA(Phe) + 29 Pro-tRNA(Pro) + 74 Ser-tRNA(Ser) + 37 Thr-tRNA(Thr) + 51 Asp-tRNA(Asp) + 25 s_0428 + 40 s_0748 → 3234 H+ + 1617 ADP + 3234 phosphate + 1617 GDP + 54 tRNA(Val), cytoplasmic + 61 tRNA(Ile), cytoplasmic + 115 tRNA(Leu), cytoplasmic + 3 tRNA(Trp), cytoplasmic + 15 tRNA(Met), cytoplasmic + 7 tRNA(Cys), cytoplasmic + 19 tRNA(His), cytoplasmic + 20 tRNA(Tyr), cytoplasmic + 60 tRNA(Ala), cytoplasmic + 47 tRNA(Asn), cytoplasmic + 31 tRNA(Gln), cytoplasmic + 30 tRNA(Gly), cytoplasmic + 64 tRNA(Lys), cytoplasmic + 26 tRNA(Phe), cytoplasmic + 29 tRNA(Pro), cytoplasmic + 74 tRNA(Ser), cytoplasmic + 37 tRNA(Thr), cytoplasmic + 51 tRNA(Asp), cytoplasmic + 25 s_1583 + 40 s_1591 + KLMA 70137 peptide  (cytoplasm)

16761. r_KLMA_70168_peptide_translation
   1591 ATP + 3182 H2O + 1591 GTP + 44 Val-tRNA(Val) + 67 Ile-tRNA(Ile) + 77 Leu-tRNA(Leu) + 8 Trp-tRNA(Trp) + 21 Met-tRNA(Met) + 16 Cys-tRNA(Cys) + 16 His-tRNA(His) + 27 Tyr-tRNA(Tyr) + 36 Ala-tRNA(Ala) + 41 Asn-tRNA(Asn) + 47 Gln-tRNA(Gln) + 20 Gly-tRNA(Gly) + 65 Lys-tRNA(Lys) + 40 Phe-tRNA(Phe) + 20 Pro-tRNA(Pro) + 47 Ser-tRNA(Ser) + 46 Thr-tRNA(Thr) + 52 Asp-tRNA(Asp) + 35 s_0428 + 70 s_0748 → 3182 H+ + 1591 ADP + 3182 phosphate + 1591 GDP + 44 tRNA(Val), cytoplasmic + 67 tRNA(Ile), cytoplasmic + 77 tRNA(Leu), cytoplasmic + 8 tRNA(Trp), cytoplasmic + 21 tRNA(Met), cytoplasmic + 16 tRNA(Cys), cytoplasmic + 16 tRNA(His), cytoplasmic + 27 tRNA(Tyr), cytoplasmic + 36 tRNA(Ala), cytoplasmic + 41 tRNA(Asn), cytoplasmic + 47 tRNA(Gln), cytoplasmic + 20 tRNA(Gly), cytoplasmic + 65 tRNA(Lys), cytoplasmic + 40 tRNA(Phe), cytoplasmic + 20 tRNA(Pro), cytoplasmic + 47 tRNA(Ser), cytoplasmic + 46 tRNA(Thr), cytoplasmic + 52 tRNA(Asp), cytoplasmic + 35 s_1583 + 70 s_1591 + KLMA 70168 peptide  (cytoplasm)

16762. r_KLMA_70250_peptide_translation
   605 ATP + 1210 H2O + 605 GTP + 23 Val-tRNA(Val) + 17 Ile-tRNA(Ile) + 25 Leu-tRNA(Leu) + 15 Trp-tRNA(Trp) + 2 Met-tRNA(Met) + 5 Cys-tRNA(Cys) + 14 His-tRNA(His) + 6 Tyr-tRNA(Tyr) + 29 Ala-tRNA(Ala) + 15 Asn-tRNA(Asn) + 11 Gln-tRNA(Gln) + 18 Gly-tRNA(Gly) + 15 Lys-tRNA(Lys) + 6 Phe-tRNA(Phe) + 10 Pro-tRNA(Pro) + 25 Ser-tRNA(Ser) + 21 Thr-tRNA(Thr) + 18 Asp-tRNA(Asp) + 9 s_0428 + 18 s_0748 → 1210 H+ + 605 ADP + 1210 phosphate + 605 GDP + 23 tRNA(Val), cytoplasmic + 17 tRNA(Ile), cytoplasmic + 25 tRNA(Leu), cytoplasmic + 15 tRNA(Trp), cytoplasmic + 2 tRNA(Met), cytoplasmic + 5 tRNA(Cys), cytoplasmic + 14 tRNA(His), cytoplasmic + 6 tRNA(Tyr), cytoplasmic + 29 tRNA(Ala), cytoplasmic + 15 tRNA(Asn), cytoplasmic + 11 tRNA(Gln), cytoplasmic + 18 tRNA(Gly), cytoplasmic + 15 tRNA(Lys), cytoplasmic + 6 tRNA(Phe), cytoplasmic + 10 tRNA(Pro), cytoplasmic + 25 tRNA(Ser), cytoplasmic + 21 tRNA(Thr), cytoplasmic + 18 tRNA(Asp), cytoplasmic + 9 s_1583 + 18 s_1591 + KLMA 70250 peptide  (cytoplasm)

16763. r_KLMA_70279_peptide_translation
   867 ATP + 1734 H2O + 867 GTP + 18 Val-tRNA(Val) + 23 Ile-tRNA(Ile) + 41 Leu-tRNA(Leu) + 4 Trp-tRNA(Trp) + 11 Met-tRNA(Met) + 2 Cys-tRNA(Cys) + 3 His-tRNA(His) + 12 Tyr-tRNA(Tyr) + 35 Ala-tRNA(Ala) + 17 Asn-tRNA(Asn) + 16 Gln-tRNA(Gln) + 30 Gly-tRNA(Gly) + 40 Lys-tRNA(Lys) + 14 Phe-tRNA(Phe) + 19 Pro-tRNA(Pro) + 26 Ser-tRNA(Ser) + 34 Thr-tRNA(Thr) + 29 Asp-tRNA(Asp) + 19 s_0428 + 40 s_0748 → 1734 H+ + 867 ADP + 1734 phosphate + 867 GDP + 18 tRNA(Val), cytoplasmic + 23 tRNA(Ile), cytoplasmic + 41 tRNA(Leu), cytoplasmic + 4 tRNA(Trp), cytoplasmic + 11 tRNA(Met), cytoplasmic + 2 tRNA(Cys), cytoplasmic + 3 tRNA(His), cytoplasmic + 12 tRNA(Tyr), cytoplasmic + 35 tRNA(Ala), cytoplasmic + 17 tRNA(Asn), cytoplasmic + 16 tRNA(Gln), cytoplasmic + 30 tRNA(Gly), cytoplasmic + 40 tRNA(Lys), cytoplasmic + 14 tRNA(Phe), cytoplasmic + 19 tRNA(Pro), cytoplasmic + 26 tRNA(Ser), cytoplasmic + 34 tRNA(Thr), cytoplasmic + 29 tRNA(Asp), cytoplasmic + 19 s_1583 + 40 s_1591 + KLMA 70279 peptide  (cytoplasm)

16764. r_KLMA_70367_peptide_translation
   869 ATP + 1738 H2O + 869 GTP + 32 Val-tRNA(Val) + 34 Ile-tRNA(Ile) + 38 Leu-tRNA(Leu) + 2 Trp-tRNA(Trp) + 13 Met-tRNA(Met) + 9 Cys-tRNA(Cys) + 7 His-tRNA(His) + 19 Tyr-tRNA(Tyr) + 19 Ala-tRNA(Ala) + 19 Asn-tRNA(Asn) + 15 Gln-tRNA(Gln) + 17 Gly-tRNA(Gly) + 21 Lys-tRNA(Lys) + 28 Phe-tRNA(Phe) + 22 Pro-tRNA(Pro) + 32 Ser-tRNA(Ser) + 20 Thr-tRNA(Thr) + 31 Asp-tRNA(Asp) + 19 s_0428 + 37 s_0748 → 1738 H+ + 869 ADP + 1738 phosphate + 869 GDP + 32 tRNA(Val), cytoplasmic + 34 tRNA(Ile), cytoplasmic + 38 tRNA(Leu), cytoplasmic + 2 tRNA(Trp), cytoplasmic + 13 tRNA(Met), cytoplasmic + 9 tRNA(Cys), cytoplasmic + 7 tRNA(His), cytoplasmic + 19 tRNA(Tyr), cytoplasmic + 19 tRNA(Ala), cytoplasmic + 19 tRNA(Asn), cytoplasmic + 15 tRNA(Gln), cytoplasmic + 17 tRNA(Gly), cytoplasmic + 21 tRNA(Lys), cytoplasmic + 28 tRNA(Phe), cytoplasmic + 22 tRNA(Pro), cytoplasmic + 32 tRNA(Ser), cytoplasmic + 20 tRNA(Thr), cytoplasmic + 31 tRNA(Asp), cytoplasmic + 19 s_1583 + 37 s_1591 + KLMA 70367 peptide  (cytoplasm)

16765. r_KLMA_70400_peptide_translation
   1915 ATP + 3830 H2O + 1915 GTP + 63 Val-tRNA(Val) + 65 Ile-tRNA(Ile) + 114 Leu-tRNA(Leu) + Trp-tRNA(Trp) + 11 Met-tRNA(Met) + 14 Cys-tRNA(Cys) + 31 His-tRNA(His) + 19 Tyr-tRNA(Tyr) + 66 Ala-tRNA(Ala) + 44 Asn-tRNA(Asn) + 40 Gln-tRNA(Gln) + 37 Gly-tRNA(Gly) + 60 Lys-tRNA(Lys) + 43 Phe-tRNA(Phe) + 41 Pro-tRNA(Pro) + 97 Ser-tRNA(Ser) + 50 Thr-tRNA(Thr) + 58 Asp-tRNA(Asp) + 29 s_0428 + 74 s_0748 → 3830 H+ + 1915 ADP + 3830 phosphate + 1915 GDP + 63 tRNA(Val), cytoplasmic + 65 tRNA(Ile), cytoplasmic + 114 tRNA(Leu), cytoplasmic + tRNA(Trp), cytoplasmic + 11 tRNA(Met), cytoplasmic + 14 tRNA(Cys), cytoplasmic + 31 tRNA(His), cytoplasmic + 19 tRNA(Tyr), cytoplasmic + 66 tRNA(Ala), cytoplasmic + 44 tRNA(Asn), cytoplasmic + 40 tRNA(Gln), cytoplasmic + 37 tRNA(Gly), cytoplasmic + 60 tRNA(Lys), cytoplasmic + 43 tRNA(Phe), cytoplasmic + 41 tRNA(Pro), cytoplasmic + 97 tRNA(Ser), cytoplasmic + 50 tRNA(Thr), cytoplasmic + 58 tRNA(Asp), cytoplasmic + 29 s_1583 + 74 s_1591 + KLMA 70400 peptide  (cytoplasm)

16766. r_KLMA_80036_peptide_translation
   667 ATP + 1334 H2O + 667 GTP + 15 Val-tRNA(Val) + 11 Ile-tRNA(Ile) + 24 Leu-tRNA(Leu) + 18 Met-tRNA(Met) + Cys-tRNA(Cys) + His-tRNA(His) + 10 Tyr-tRNA(Tyr) + 46 Ala-tRNA(Ala) + 20 Asn-tRNA(Asn) + 10 Gln-tRNA(Gln) + 26 Gly-tRNA(Gly) + 32 Lys-tRNA(Lys) + 10 Phe-tRNA(Phe) + 17 Pro-tRNA(Pro) + 30 Ser-tRNA(Ser) + 8 Thr-tRNA(Thr) + 20 Asp-tRNA(Asp) + 5 s_0428 + 29 s_0748 → 1334 H+ + 667 ADP + 1334 phosphate + 667 GDP + 15 tRNA(Val), cytoplasmic + 11 tRNA(Ile), cytoplasmic + 24 tRNA(Leu), cytoplasmic + 18 tRNA(Met), cytoplasmic + tRNA(Cys), cytoplasmic + tRNA(His), cytoplasmic + 10 tRNA(Tyr), cytoplasmic + 46 tRNA(Ala), cytoplasmic + 20 tRNA(Asn), cytoplasmic + 10 tRNA(Gln), cytoplasmic + 26 tRNA(Gly), cytoplasmic + 32 tRNA(Lys), cytoplasmic + 10 tRNA(Phe), cytoplasmic + 17 tRNA(Pro), cytoplasmic + 30 tRNA(Ser), cytoplasmic + 8 tRNA(Thr), cytoplasmic + 20 tRNA(Asp), cytoplasmic + 5 s_1583 + 29 s_1591 + KLMA 80036 peptide  (cytoplasm)